One subsystem of AGORA2 Bacillus cereus biovar anthracis str CI, a genome-scale metabolic model of Bacillus cereus biovar anthracis str CI, version 2.01: 4 reactions and 2 genes.

1. Coniferyl aldehyde:NADP oxidoreductase
   Coniferaldehyde + H2O + NADP+ ⇌ Ferulate + 2 H+ + NADPH  (cytosol)
   Genes: BACI_RS22130 or WP_000547857.1

2. Coniferyl aldehyde:NAD oxidoreductase
   Coniferaldehyde + H2O + NAD+ ⇌ Ferulate + 2 H+ + NADH  (cytosol)
   Genes: WP_000547857.1 or BACI_RS22130

3. sinapoyl aldehyde:NADP oxidoreductase
   H2O + NADP+ + Sinapaldehyde ⇌ 2 H+ + NADPH + Sinapate  (cytosol)
   Genes: WP_000547857.1 or BACI_RS22130

4. sinapoyl aldehyde:NAD oxidoreductase
   H2O + NAD+ + Sinapaldehyde ⇌ 2 H+ + NADH + Sinapate  (cytosol)
   Genes: BACI_RS22130 or WP_000547857.1

Genes: BACI_RS22130, WP_000547857.1

Subsystem: Phenylpropanoid biosynthesis